Cardiolipin Biosynthesis CL(22:6(4Z,7Z,10Z,13Z,16Z,19Z)/16:1(9Z)/20:5(5Z,8Z,11Z,14Z,17Z)/18:2(9Z,12Z)) (SMP0237252)

Organism: Homo sapiens
Category: Metabolite Pathway / Metabolic

Description
Cardiolipin (CL) is an important component of the inner mitochondrial membrane where it constitutes about 20% of the total lipid composition. It is essential for the optimal function of numerous enzymes that are involved in mitochondrial energy metabolism (Wikipedia). Cardiolipin biosynthesis occurs mainly in the mitochondria, but there also exists an alternative synthesis route for CDP-diacylglycerol that takes place in the endoplasmic reticulum. This second route may supplement this pathway. All membrane-localized enzymes are coloured dark green in the image. First, dihydroxyacetone phosphate (or glycerone phosphate) from glycolysis is used by the cytosolic enzyme glycerol-3-phosphate dehydrogenase [NAD(+)] to synthesize sn-glycerol 3-phosphate. Second, the mitochondrial outer membrane enzyme glycerol-3-phosphate acyltransferase esterifies an acyl-group to the sn-1 position of sn-glycerol 3-phosphate to form 1-acyl-sn-glycerol 3-phosphate (lysophosphatidic acid or LPA). Third, the enzyme 1-acyl-sn-glycerol-3-phosphate acyltransferase converts LPA into phosphatidic acid (PA or 1,2-diacyl-sn-glycerol 3-phosphate) by esterifying an acyl-group to the sn-2 position of the glycerol backbone. PA is then transferred to the inner mitochondrial membrane to continue cardiolipin synthesis. Fourth, magnesium-dependent phosphatidate cytidylyltransferase catalyzes the conversion of PA into CDP-diacylglycerol. Fifth, CDP-diacylglycerol--glycerol-3-phosphate 3-phosphatidyltransferase synthesizes phosphatidylglycerophosphate (PGP). Sixth, phosphatidylglycerophosphatase and protein-tyrosine phosphatase dephosphorylates PGP to form phosphatidylglycerol (PG). Last, cardiolipin synthase catalyzes the synthesis of cardiolipin by transferring a phosphatidyl group from a second CDP-diacylglycerol to PG. It requires a divalent metal cation cofactor.

Reactions among these elements
1. Dihydroxyacetone phosphate + NADH => Glycerol 3-phosphate + NAD; enzyme: Glycerol-3-phosphate dehydrogenase [NAD(+)], cytoplasmic (GPD1)
2. Docosahexaenoyl-CoA + Glycerol 3-phosphate => Coenzyme A + LysoPA(22:6(4Z,7Z,10Z,13Z,16Z,19Z)/0:0); enzyme: Glycerol-3-phosphate acyltransferase (GPAM)
3. LysoPA(22:6(4Z,7Z,10Z,13Z,16Z,19Z)/0:0) + Palmitoleyl-CoA => PA(22:6(4Z,7Z,10Z,13Z,16Z,19Z)/16:1(9Z)) + Coenzyme A; enzyme: 1-Acyl-sn-glycerol-3-phosphate acyltransferase epsilon (AGPAT5)
4. Cytidine triphosphate + PA(22:6(4Z,7Z,10Z,13Z,16Z,19Z)/16:1(9Z)) => Pyrophosphate + CDP-DG(22:6(4Z,7Z,10Z,13Z,16Z,19Z)/16:1(9Z)); enzyme: Phosphatidate cytidylyltransferase 2 (CDS2)
5. CDP-DG(22:6(4Z,7Z,10Z,13Z,16Z,19Z)/16:1(9Z)) + Glycerol 3-phosphate => PGP(22:6(4Z,7Z,10Z,13Z,16Z,19Z)/16:1(9Z)) + Cytidine monophosphate; enzyme: CDP-diacylglycerol--glycerol-3-phosphate 3-phosphatidyltransferase, mitochondrial (PGS1)

Proteins
Glycerol-3-phosphate dehydrogenase [NAD(+)], cytoplasmic (GPD1, P21695); 1-Acyl-sn-glycerol-3-phosphate acyltransferase epsilon (AGPAT5, Q9NUQ2); Phosphatidate cytidylyltransferase 2 (CDS2, O95674); CDP-diacylglycerol--glycerol-3-phosphate 3-phosphatidyltransferase, mitochondrial (PGS1, Q32NB8); Phosphatidylglycerophosphatase and protein-tyrosine phosphatase 1 (PTPMT1, Q8WUK0); Cardiolipin synthase (CRLS1, Q9UJA2); Glycerol-3-phosphate acyltransferase

Genes in the diagram
GPAM

Metabolites
CDP-DG(22:6(4Z,7Z,10Z,13Z,16Z,19Z)/16:1(9Z)); Coenzyme A; Cytidine monophosphate; Cytidine triphosphate; Dihydroxyacetone phosphate; Docosahexaenoyl-CoA; Glycerol 3-phosphate; Hydrogen Ion; LysoPA(22:6(4Z,7Z,10Z,13Z,16Z,19Z)/0:0); NAD; NADH; PA(22:6(4Z,7Z,10Z,13Z,16Z,19Z)/16:1(9Z)); Palmitoleyl-CoA; PG(16:0/16:0); PGP(22:6(4Z,7Z,10Z,13Z,16Z,19Z)/16:1(9Z)); Phosphate; Pyrophosphate; Water

References
PMID 16678169, PMID 21173190, PMID 22409430, PMID 18238778, PMID 16460752, PMID 24549054, PMID 7772607, PMID 14702039, PMID 17974005